One subsystem of Path2Models BMID000000141437, a genome-scale metabolic model of Arcobacter butzleri ED-1: 3 reactions and 4 genes.
The model assigns no subsystems; reactions are grouped by the KEGG pathway of their KEGG reaction, so a group may be only a fragment of its pathway. Arrows are two-way because the pipeline did not curate directions.

- H(+) + D-alanyl-D-alanine + ADP + phosphate <=> 2 D-alanine zwitterion + ATP in the intracellular. D-alanine:D-alanine ligase (ADP-forming) (EC 6.3.2.4), encoded by ABED_0693. KEGG R01150.
- D-alanine zwitterion <=> L-alanine zwitterion in the intracellular. alanine racemase (EC 5.1.1.1), encoded by ABED_0734. KEGG R00401.
- H(+) + diphosphate(3-) + AMP + O-D-alanyl-poly(ribitol phosphate) <=> D-alanine zwitterion + poly(ribitol phosphate) + ATP in the intracellular. D-Alanine:poly(ribitol phosphate) ligase (AMP-forming) (EC 6.1.1.13), encoded by ABED_1195 or ABED_1199. KEGG R02718.

Subsystem: D-Alanine metabolism